One subsystem of AGORA2 Bacillus thuringiensis serovar kurstaki str T03a001, a genome-scale metabolic model of Bacillus thuringiensis serovar kurstaki str T03a001, version 2.01: 18 reactions and 7 genes.

- L-alanyl-L-aspartate + H2O <=> L-alanine + L-aspartate in the cytosol. Hydrolysis of L-alanyl-L-aspartate (EC 3.4.11.23), encoded by (BTHUR0006_RS25330 or BTHUR0006_RS07955 or BTHUR0006_RS00625) or BTHUR0006_RS23340 or (BTHUR0006_RS19955 or BTHUR0006_RS18260) or BTHUR0006_RS11375.
- L-alanyl-L-glutamine + H2O <=> L-alanine + L-glutamine in the cytosol. Hydrolysis of L-alanyl-L-glutamine (EC 3.4.11.23), encoded by (BTHUR0006_RS25330 or BTHUR0006_RS07955 or BTHUR0006_RS00625) or BTHUR0006_RS23340 or (BTHUR0006_RS18260 or BTHUR0006_RS19955) or BTHUR0006_RS11375.
- L-alanyl-L-glutamate + H2O <=> L-alanine + L-glutamate in the cytosol. Hydrolysis of L-alanyl-L-glutamate (EC 3.4.11.23), encoded by (BTHUR0006_RS00625 or BTHUR0006_RS07955 or BTHUR0006_RS25330) or BTHUR0006_RS23340 or (BTHUR0006_RS18260 or BTHUR0006_RS19955) or BTHUR0006_RS11375.
- L-alanylglycine + H2O <=> L-alanine + Glycine in the cytosol. Hydrolysis of L-alanylglycine (EC 3.4.11.23), encoded by (BTHUR0006_RS00625 or BTHUR0006_RS07955 or BTHUR0006_RS25330) or BTHUR0006_RS23340 or (BTHUR0006_RS18260 or BTHUR0006_RS19955) or BTHUR0006_RS11375.
- L-alanyl-L-histidine + H2O <=> L-alanine + L-histidine in the cytosol. Hydrolysis of L-alanyl-L-histidine (EC 3.4.11.23), encoded by (BTHUR0006_RS00625 or BTHUR0006_RS25330 or BTHUR0006_RS07955) or BTHUR0006_RS23340 or (BTHUR0006_RS19955 or BTHUR0006_RS18260) or BTHUR0006_RS11375.
- L-alanyl-L-leucine + H2O <=> L-alanine + L-leucine in the cytosol. Hydrolysis of L-alanyl-L-leucine (EC 3.4.11.23), encoded by (BTHUR0006_RS00625 or BTHUR0006_RS25330 or BTHUR0006_RS07955) or BTHUR0006_RS23340 or (BTHUR0006_RS18260 or BTHUR0006_RS19955) or BTHUR0006_RS11375.
- L-alanyl-L-threonine + H2O <=> L-alanine + L-threonine in the cytosol. Hydrolysis of L-alanyl-L-threonine (EC 3.4.11.23), encoded by (BTHUR0006_RS07955 or BTHUR0006_RS25330 or BTHUR0006_RS00625) or BTHUR0006_RS23340 or (BTHUR0006_RS18260 or BTHUR0006_RS19955) or BTHUR0006_RS11375.
- H2O + L-methionyl-L-alanine <=> L-alanine + L-methionine in the cytosol. Hydrolysis of L-methionyl-L-alanine (EC 3.4.11.23), encoded by (BTHUR0006_RS25330 or BTHUR0006_RS07955 or BTHUR0006_RS00625) or BTHUR0006_RS23340 or (BTHUR0006_RS19955 or BTHUR0006_RS18260) or BTHUR0006_RS11375.
- Glycyl-L-methionine + H2O <=> Glycine + L-methionine in the cytosol. Hydrolysis of Glycyl-L-methionine (EC 3.4.11.23), encoded by (BTHUR0006_RS00625 or BTHUR0006_RS25330 or BTHUR0006_RS07955) or BTHUR0006_RS23340 or (BTHUR0006_RS18260 or BTHUR0006_RS19955) or BTHUR0006_RS11375.
- Glycyl-L-asparagine + H2O <=> L-asparagine + Glycine in the cytosol. Hydrolysis of Glycyl-L-asparagine (EC 3.4.11.23), encoded by (BTHUR0006_RS00625 or BTHUR0006_RS07955 or BTHUR0006_RS25330) or BTHUR0006_RS23340 or (BTHUR0006_RS18260 or BTHUR0006_RS19955) or BTHUR0006_RS11375.
- Glycyl-L-aspartate + H2O <=> L-aspartate + Glycine in the cytosol. Hydrolysis of Glycyl-L-aspartate (EC 3.4.11.23), encoded by (BTHUR0006_RS07955 or BTHUR0006_RS25330 or BTHUR0006_RS00625) or BTHUR0006_RS23340 or (BTHUR0006_RS19955 or BTHUR0006_RS18260) or BTHUR0006_RS11375.
- Glycyl-L-glutamine + H2O <=> L-glutamine + Glycine in the cytosol. Hydrolysis of Glycyl-L-glutamine (EC 3.4.11.23), encoded by (BTHUR0006_RS25330 or BTHUR0006_RS07955 or BTHUR0006_RS00625) or BTHUR0006_RS23340 or (BTHUR0006_RS19955 or BTHUR0006_RS18260) or BTHUR0006_RS11375.
- Glycyl-L-glutamate + H2O <=> L-glutamate + Glycine in the cytosol. Hydrolysis of Glycyl-L-glutamate (EC 3.4.11.23), encoded by (BTHUR0006_RS00625 or BTHUR0006_RS25330 or BTHUR0006_RS07955) or BTHUR0006_RS23340 or (BTHUR0006_RS18260 or BTHUR0006_RS19955) or BTHUR0006_RS11375.
- Glycylleucine + H2O <=> Glycine + L-leucine in the cytosol. Hydrolysis of Glycylleucine (EC 3.4.11.2), encoded by (BTHUR0006_RS25330 or BTHUR0006_RS07955 or BTHUR0006_RS00625) or BTHUR0006_RS23340 or (BTHUR0006_RS18260 or BTHUR0006_RS19955) or BTHUR0006_RS11375.
- Glycylphenylalanine + H2O <=> Glycine + L-phenylalanine in the cytosol. Hydrolysis of Glycylphenylalanine (EC 3.4.11.2), encoded by (BTHUR0006_RS00625 or BTHUR0006_RS07955 or BTHUR0006_RS25330) or BTHUR0006_RS23340 or (BTHUR0006_RS18260 or BTHUR0006_RS19955) or BTHUR0006_RS11375.
- Glycylproline + H2O <=> Glycine + L-proline in the cytosol. Hydrolysis of Prolylglycine (EC 3.4.13.18), encoded by (BTHUR0006_RS00625 or BTHUR0006_RS07955 or BTHUR0006_RS25330) or BTHUR0006_RS23340 or (BTHUR0006_RS18260 or BTHUR0006_RS19955) or BTHUR0006_RS11375.
- Glycyl-L-tyrosine + H2O <=> Glycine + L-tyrosine in the cytosol. Hydrolysis of Glycyl-L-tyrosine (EC 3.4.11.23), encoded by (BTHUR0006_RS07955 or BTHUR0006_RS25330 or BTHUR0006_RS00625) or BTHUR0006_RS23340 or (BTHUR0006_RS18260 or BTHUR0006_RS19955) or BTHUR0006_RS11375.
- Gly-Cys + H2O => L-cysteine + Glycine in the cytosol. Gly-Cys aminopeptidase, encoded by (BTHUR0006_RS25330 or BTHUR0006_RS07955 or BTHUR0006_RS00625) or BTHUR0006_RS23340 or (BTHUR0006_RS18260 or BTHUR0006_RS19955) or BTHUR0006_RS11375.

Genes: BTHUR0006_RS25330, BTHUR0006_RS07955, BTHUR0006_RS00625, BTHUR0006_RS23340, BTHUR0006_RS19955, BTHUR0006_RS18260, BTHUR0006_RS11375

Subsystem: Peptide metabolism